A KEGG organism pathway
Organism: Chlamydia psittaci 01DC12 (Prokaryotes > Bacteria > Chlamydiota > Chlamydia)
The steps and any description are KEGG's general ones. This genome's genes are matched to them by orthology.

[Reactions]
* Sulfite => Hydrogen sulfide. Hydrogen sulfide + 3 NADP+ + 3 H2O <=> Sulfite + 3 NADPH + 3 H+ (R00858, EC 1.8.1.2). Catalysed by sulfite reductase (NADPH) flavoprotein alpha-component: BN356_2011.

The pathway described above: Sulfur cycle - Chlamydia psittaci 01DC12
KEGG pathway cpsd01320
Class: Pathway map
